Path2Models BMID000000140690: Chlorocyclohexane and chlorobenzene degradation
Organism: Planctomyces limnophilus (strain ATCC 43296 / DSM 3776 / IFAM 1008 / 290)
10 reactions and 2 genes.
The model assigns no subsystems; reactions are grouped by the KEGG pathway of their KEGG reaction, so a group may be only a fragment of its pathway. Arrows are two-way because the pipeline did not curate directions.

- H2O + trans-dienelactone ⇌ H(+) + maleylacetate in the intracellular. 4-carboxymethylenebut-2-en-4-olide lactonohydrolase (EC 3.1.1.45), encoded by Plim_3842.
- H2O + 4-carboxylatomethylenebut-2-en-4-olide ⇌ H(+) + maleylacetate in the intracellular. 4-Carboxymethylenebut-2-en-4-olide lactonohydrolase (EC 3.1.1.45), encoded by Plim_3842.
- H2O + (3R,6R)-1,3,4,6-tetrachlorocyclohexa-1,4-diene ⇌ H(+) + 2,4,5-trichlorocyclohexa-2,5-dien-1-ol + Cl(-) in the intracellular. 1,3,4,6-tetrachloro-1,4-cyclohexadiene chlorohydrolase (EC 3.8.1.5), encoded by Plim_2638.
- H2O + 2,4,5-trichlorocyclohexa-2,5-dien-1-ol ⇌ H(+) + Cl(-) + 2,5-dichloro-2,5-cyclohexadiene-1,4-diol in the intracellular. R05370 (EC 3.8.1.5), encoded by Plim_2638.
- H2O + beta-hexachlorocyclohexane ⇌ H(+) + Cl(-) + beta-2,3,4,5,6-Pentachlorocyclohexanol in the intracellular. beta-hexachlorocyclohexane halidohydrolase (EC 3.8.1.5), encoded by Plim_2638.
- H2O + beta-2,3,4,5,6-Pentachlorocyclohexanol ⇌ H(+) + Cl(-) + beta-2,3,5,6-Tetrachloro-1,4-cyclohexanediol in the intracellular. beta-2,3,4,5,6-Pentachlorocyclohexanol halidohydrolase (EC 3.8.1.5), encoded by Plim_2638.
- H2O + 2,5-dichloro-trans-dienelactone ⇌ H(+) + 2,5-dichloro-4-oxohex-2-enedioate(2-) in the intracellular. 4-carboxymethylenebut-2-en-4-olide lactonohydrolase (EC 3.1.1.45), encoded by Plim_3842.
- H2O + cis-2-chloro-4-carboxylatomethylenebut-2-en-1,4-olide ⇌ H(+) + 2-chloromaleylacetate in the intracellular. R05511 (EC 3.1.1.45), encoded by Plim_3842.
- H2O + protoanemonin ⇌ H(+) + cis-Acetylacrylate in the intracellular. Protoanemonin lactonohydrolase (EC 3.1.1.45), encoded by Plim_3842.
- H2O + 2,3,5-Trichlorodienelactone ⇌ H(+) + 2,3,5-trichloromaleylacetic acid in the intracellular. 2,3,5-trichlorodienelactone lactonohydrolase (EC 3.1.1.45), encoded by Plim_3842.